Lactobacillus similis DSM 23365 = JCM 2765 (Tjmoutinho/Lactobacillus): Retinol metabolism
Organism: Secundilactobacillus similis DSM 23365 = JCM 2765
4 reactions and 9 genes.
The model file names no subsystems; reactions are grouped by the subsystem or pathway that their identifiers have in BiGG, VMH, KEGG or MetaCyc, so a group may be only a fragment of its pathway.

1. Palmitoyl-CoA:retinol O-acyltransferase, EC 2.3.1.76
   Palmitoyl-CoA + Retinol <-> CoA + Retinol palmitate  (cytosol)
   Genes: 1423804_._3_._peg_._3503

2. Acyl-CoA:retinol O-acyltransferase, EC 2.3.1.76
   Retinol + Acyl-CoA <-> CoA + H+ + Retinyl ester  (cytosol)
   Genes: 1423804_._3_._peg_._3503

3. Retinol:NAD+ oxidoreductase, EC 1.1.1.1, 1.1.1.105
   NAD + Retinol <-> NADH + H+ + Retinal  (cytosol)
   Genes: 1423804_._3_._peg_._1756 or 1423804_._3_._peg_._2865 or 1423804_._3_._peg_._2866 or 1423804_._3_._peg_._3499 or 1423804_._3_._peg_._3601 or 1423804_._3_._peg_._3602 or 1423804_._3_._peg_._3969 or 1423804_._3_._peg_._63

4. Palmitoyl-CoA:retinol O-acyltransferase, EC 2.3.1.76
   Palmitoyl-CoA + 11-cis-Retinol <-> CoA + 11-cis-Retinyl palmitate  (cytosol)
   Genes: 1423804_._3_._peg_._3503